metaCycRxns (SysBioChalmers/RAVEN): citreoisocoumarin and bikisocoumarin biosynthesis
Organism: an organism or community that the file does not name
4 reactions.

- CPD-18240 => CPD-18265 + H2O. RXN-16942, no gene assigned. PMID 22713716.
- CPD-18265 + NADH-P-OR-NOP + H+ => Acyl carrier protein + citreoisocoumarin + NAD(P)+. RXN-16932, no gene assigned. PMID 22713716.
- CPD-18209 => CPD-18266 + 2 H2O. RXN-16943, no gene assigned. PMID 22713716.
- CPD-18266 => Acyl carrier protein + SMA93. RXN-16933, no gene assigned. PMID 22713716.